One subsystem of AGORA2 Salmonella enterica subsp enterica serovar Montevideo str CT 02035327, a genome-scale metabolic model of Salmonella enterica subsp enterica serovar Montevideo str CT 02035327, version 2.01: 9 reactions and 9 genes.

reaction | equation | compartment | EC | gene rule | PMID
galactonate dehydratase | D-Galactonate -> 2-Dehydro-3-deoxy-D-galactonate + H2O | cytosol | 4.2.1.6 | SEEM5327_RS23735 | -
2-dehydro-3-deoxygalactonokinase | 2-Dehydro-3-deoxy-D-galactonate + ATP -> 2-Dehydro-3-deoxy-D-galactonate 6-phosphate + ADP + H+ | cytosol | 2.7.1.58 | SEEM5327_RS23725 | -
2-dehydro-3-deoxy-6-phosphogalactonate aldolase | 2-Dehydro-3-deoxy-D-galactonate 6-phosphate <-> Glyceraldehyde 3-phosphate + Pyruvate | cytosol | 4.1.2.21 | SEEM5327_RS23730 | -
Galactokinase | ATP + D-Galactose -> ADP + D-galactopyranose 1-phosphate + H+ | cytosol | 2.7.1.6 | SEEM5327_RS27535 | -
Galactose-1-Phosphate Uridylyltransferase | D-galactopyranose 1-phosphate + H+ + UTP <-> Diphosphate + UDP-D-galactose(2-) | cytosol | 2.7.7.10, 2.7.7.64 | SEEM5327_RS27540 | -
UDPglucose 4-Epimerase | UDPglucose <-> UDP-D-galactose(2-) | cytosol | 5.1.3.2 | SEEM5327_RS27545 | -
UDPglucose-Hexose-1-Phosphate Uridylyltransferase | D-galactopyranose 1-phosphate + UDPglucose <-> D-Glucose 1-phosphate + UDP-D-galactose(2-) | cytosol | 2.7.7.12 | - | -
UTP-Glucose-1-Phosphate Uridylyltransferase | D-Glucose 1-phosphate + H+ + UTP <-> Diphosphate + UDPglucose | cytosol | 2.7.7.9 | SEEM5327_RS29250 or SEEM5327_RS41970 | -
Galactitol-1-phosphate dehydrogenase | Galactitol 1-phosphate + NAD+ <-> H+ + NADH + D-Tagatose 6-phosphate | cytosol | 1.1.1.251 | SEEM5327_RS28530 | -

Subsystem: Galactose metabolism